Cardiolipin Biosynthesis CL(18:1(9Z)/16:1(9Z)/18:1(9Z)/16:1(9Z)) (SMP0070819, PW071835)

Organism: Mus musculus
Category: Metabolic

Summary:
Cardiolipin (CL) is an important component of the inner mitochondrial membrane where it constitutes about 20% of the total lipid composition. It is essential for the optimal function of numerous enzymes that are involved in mitochondrial energy metabolism (Wikipedia). Cardiolipin biosynthesis occurs mainly in the mitochondria, but there also exists an alternative synthesis route for CDP-diacylglycerol that takes place in the endoplasmic reticulum. This second route may supplement this pathway. All membrane-localized enzymes are coloured dark green in the image. First, dihydroxyacetone phosphate (or glycerone phosphate) from glycolysis is used by the cytosolic enzyme glycerol-3-phosphate dehydrogenase [NAD(+)] to synthesize sn-glycerol 3-phosphate. Second, the mitochondrial outer membrane enzyme glycerol-3-phosphate acyltransferase esterifies an acyl-group to the sn-1 position of sn-glycerol 3-phosphate to form 1-acyl-sn-glycerol 3-phosphate (lysophosphatidic acid or LPA). Third, the enzyme 1-acyl-sn-glycerol-3-phosphate acyltransferase converts LPA into phosphatidic acid (PA or 1,2-diacyl-sn-glycerol 3-phosphate) by esterifying an acyl-group to the sn-2 position of the glycerol backbone. PA is then transferred to the inner mitochondrial membrane to continue cardiolipin synthesis. Fourth, magnesium-dependent phosphatidate cytidylyltransferase catalyzes the conversion of PA into CDP-diacylglycerol. Fifth, CDP-diacylglycerol--glycerol-3-phosphate 3-phosphatidyltransferase synthesizes phosphatidylglycerophosphate (PGP). Sixth, phosphatidylglycerophosphatase and protein-tyrosine phosphatase dephosphorylates PGP to form phosphatidylglycerol (PG). Last, cardiolipin synthase catalyzes the synthesis of cardiolipin by transferring a phosphatidyl group from a second CDP-diacylglycerol to PG. It requires a divalent metal cation cofactor.

Proteins:
Glycerol-3-phosphate acyltransferase 1, mitochondrial (Gpam, Q61586); Phosphatidylglycerophosphatase and protein-tyrosine phosphatase 1 (Ptpmt1, Q66GT5); CDP-diacylglycerol--glycerol-3-phosphate 3-phosphatidyltransferase, mitochondrial (Pgs1, Q8BHF7); Phosphatidate cytidylyltransferase 2 (Cds2, Q99L43); 1-acyl-sn-glycerol-3-phosphate acyltransferase epsilon (Agpat5, Q9D1E8); Cardiolipin synthase (CMP-forming) (Crls1, Q80ZM8); Glycerol-3-phosphate dehydrogenase [NAD(+)], cytoplasmic (Gpd1, P13707)

Metabolites:
CDP-DG(18:1(9Z)/16:1(9Z)); CL(18:1(9Z)/16:1(9Z)/18:1(9Z)/16:1(9Z)); Coenzyme A; Cytidine monophosphate; Cytidine triphosphate; Dihydroxyacetone phosphate; Glycerol 3-phosphate; Hydrogen Ion; LPA(18:1(9Z)/0:0); NAD; NADH; Oleoyl-CoA; PA(18:1(9Z)/16:1(9Z)); PG(18:1(9Z)/16:1(9Z)); PGP(18:1(9Z)/16:1(9Z)); Palmitoleyl-CoA; Phosphate; Pyrophosphate; Water

Reactions:
1. NADH + Dihydroxyacetone phosphate + Hydrogen Ion => NAD + Glycerol 3-phosphate; catalyst: Glycerol-3-phosphate dehydrogenase [NAD(+)], cytoplasmic (Gpd1)
2. Oleoyl-CoA + Glycerol 3-phosphate => Coenzyme A + LPA(18:1(9Z)/0:0); catalyst: Glycerol-3-phosphate acyltransferase 1, mitochondrial (Gpam)
3. LPA(18:1(9Z)/0:0) + Palmitoleyl-CoA => Coenzyme A + PA(18:1(9Z)/16:1(9Z)); catalyst: 1-acyl-sn-glycerol-3-phosphate acyltransferase epsilon (Agpat5)
4. Transport: PA(18:1(9Z)/16:1(9Z)) [Mitochondrial Outer Membrane] => PA(18:1(9Z)/16:1(9Z)) [Mitochondrial Inner Membrane]
5. PA(18:1(9Z)/16:1(9Z)) + Cytidine triphosphate => CDP-DG(18:1(9Z)/16:1(9Z)) + Pyrophosphate; catalyst: Phosphatidate cytidylyltransferase 2 (Cds2); EC 2.7.7.41
6. CDP-DG(18:1(9Z)/16:1(9Z)) + Glycerol 3-phosphate => Cytidine monophosphate + PGP(18:1(9Z)/16:1(9Z)); catalyst: CDP-diacylglycerol--glycerol-3-phosphate 3-phosphatidyltransferase, mitochondrial (Pgs1); EC 2.7.8.5
7. PGP(18:1(9Z)/16:1(9Z)) + Water => PG(18:1(9Z)/16:1(9Z)) + Phosphate; catalyst: Phosphatidylglycerophosphatase and protein-tyrosine phosphatase 1 (Ptpmt1)
8. CDP-DG(18:1(9Z)/16:1(9Z)) + PG(18:1(9Z)/16:1(9Z)) => Cytidine monophosphate + CL(18:1(9Z)/16:1(9Z)/18:1(9Z)/16:1(9Z)); catalyst: Cardiolipin synthase (CMP-forming) (Crls1)

Linked pathways:
Glycolysis via Dihydroxyacetone phosphate